One subsystem of AGORA2 Campylobacter jejuni jejuni NCTC 11168, a genome-scale metabolic model of Campylobacter jejuni jejuni NCTC 11168, version 2.01: 12 reactions and 11 genes.

1. L-2-amino-3-oxobutanoate decarboxylation (spontaneous), EC 1.1.1.381
   L-2-amino-3-oxobutanoic acid + H+ → ammonioacetone + CO2  (cytosol)

2. aspartate kinase, irreversible
   L-aspartate + ATP → 4-Phospho-L-aspartate + ADP  (cytosol)
   Genes: 192222.6.574.peg

3. aspartate-semialdehyde dehydrogenase, EC 1.2.1.11
   L-Aspartate 4-semialdehyde + NADP+ + phosphate ⇌ 4-Phospho-L-aspartate + H+ + NADPH  (cytosol)
   Genes: 192222.6.1005_2.peg

4. homoserine dehydrogenase (NADH), EC 1.1.1.3
   L-homoserine + NAD+ ⇌ L-Aspartate 4-semialdehyde + H+ + NADH  (cytosol)
   Genes: 192222.6.147.peg

5. homoserine dehydrogenase (NADPH), EC 1.1.1.3
   L-homoserine + NADP+ ⇌ L-Aspartate 4-semialdehyde + H+ + NADPH  (cytosol)
   Genes: 192222.6.147.peg

6. homoserine kinase, EC 2.7.1.39
   ATP + L-homoserine → ADP + H+ + O-phosphonato-L-homoserine(2-)  (cytosol)
   Genes: 192222.6.132_6.peg

7. Threonine Synthase, EC 4.2.3.1
   H2O + O-phosphonato-L-homoserine(2-) → phosphate + L-threonine  (cytosol)
   Genes: 192222.6.800.peg

8. L-Threonine Deaminase, EC 4.3.1.19
   L-threonine → 2-Oxobutanoate + Ammonium  (cytosol)
   Genes: 192222.6.816_1.peg

9. 3-Phospho-D-glycerateNAD+ 2-oxidoreductase, EC 1.1.1.95
   3-Phospho-D-glycerate + NAD+ ⇌ 3-phosphonatooxypyruvate(3-) + H+ + NADH  (cytosol)
   Genes: 192222.29.peg.868

10. Phosphoserine Transaminase, EC 2.6.1.52
   3-phosphonatooxypyruvate(3-) + L-glutamate → 2-Oxoglutarate + O-Phospho-L-serine  (cytosol)
   Genes: 192222.6.318_2.peg

11. Phosphoserine Phosphatase (L-Serine), EC 3.1.3.3
   H2O + O-Phospho-L-serine → phosphate + L-serine  (cytosol)
   Genes: 192222.6.1416_4.peg or 192222.6.275_4.peg

12. Glycine Hydroxymethyltransferase, Reversible, EC 2.1.2.1
   L-serine + 5,6,7,8-Tetrahydrofolate ⇌ Glycine + H2O + 5,10-Methylenetetrahydrofolate  (cytosol)
   Genes: 192222.6.393.peg

Genes: 192222.6.1005_2.peg, 192222.6.574.peg, 192222.6.393.peg, 192222.6.147.peg, 192222.6.132_6.peg, 192222.29.peg.868, 192222.6.318_2.peg, 192222.6.1416_4.peg, 192222.6.275_4.peg, 192222.6.816_1.peg, 192222.6.800.peg

Subsystem: Glycine, serine, alanine, and threonine metabolism